Cofactor and Prosthetic Group Biosynthesis in an organism or community that the file does not name
Subsystem of SRR9219898.asm1 (Gibbons-Lab/2021_microbiome_course_data), a genome-scale metabolic model of an organism or community that the file does not name. It holds 160 reactions and 180 genes.
The model file names no subsystems; reactions are grouped by the subsystem or pathway that their identifiers have in BiGG, VMH, KEGG or MetaCyc, so a group may be only a fragment of its pathway.

reaction | equation | compartment | EC | gene rule | PMID
P-aminobenzoyl-glutamate hydrolase | 4-aminobenzoyl-glutamate + H2O <=> 4-Aminobenzoate + L-Glutamate | cytosol | - | k141_232_13 and k141_232_14 | -
Dihydropteroate synthase | 4-Aminobenzoate + 6-hydroxymethyl-dihydropterin pyrophosphate => Dihydropteroate + Diphosphate | cytosol | 2.5.1.15 | k141_61_40 | -
Dihydrofolate synthase | ATP + Dihydropteroate + L-Glutamate => ADP + 7,8-Dihydrofolate + H+ + Phosphate | cytosol | 6.3.2.12, 6.3.2.17 | k141_45_46 | -
Dihydrofolate reductase | 7,8-Dihydrofolate + H+ + NADPH <=> NADP+ + 5,6,7,8-Tetrahydrofolate | cytosol | 1.5.1.3 | k141_236_47 or k141_25_88 or k141_32_9 or k141_36_3 or k141_61_40 | -
Gamma-glutamylcysteine synthetase | ATP + L-Cysteine + L-Glutamate => ADP + Gamma-L-Glutamyl-L-cysteine + H+ + Phosphate | cytosol | 6.3.2.2 | k141_40_58 | -
Glutathione synthetase | ATP + Gamma-L-Glutamyl-L-cysteine + Glycine => ADP + Reduced glutathione + H+ + Phosphate | cytosol | 6.3.2.3 | k141_133_96 | -
Formaldehyde glutathione ligase (spontaneous) | Formaldehyde + Reduced glutathione <=> Hydroxymethylglutathione | cytosol | 4.4.1.22 | none (spontaneous) | -
Formaldehyde dehydrogenase | Hydroxymethylglutathione + NAD+ <=> S-Formylglutathione + H+ + NADH | cytosol | 1.1.1.284 | k141_87_13 | -
S-Formylglutathione hydralase | S-Formylglutathione + H2O => Formate + Reduced glutathione + H+ | cytosol | 3.1.2.12 | k141_87_14 or k141_97_120 | -
Glutathione oxidoreductase | Oxidized glutathione + H+ + NADPH <=> 2 Reduced glutathione + NADP+ | cytosol | 1.8.1.7 | k141_151_6 or k141_207_17 or k141_73_19 or (k141_225_13 and k141_73_19) | -
Glutamyl-tRNA synthetase | ATP + L-Glutamate + TRNA (Glu) => AMP + L-Glutamyl-tRNA(Glu) + Diphosphate | cytosol | 6.1.1.17, 6.1.1.24 | k141_173_23 or k141_95_1 | -
Glutamyl-tRNA reductase | L-Glutamyl-tRNA(Glu) + H+ + NADPH => L-Glutamate 1-semialdehyde + NADP+ + TRNA (Glu) | cytosol | 1.2.1.70 | k141_59_21 | -
Glutamate-1-semialdehyde aminotransferase | L-Glutamate 1-semialdehyde <=> 5-Amino-4-oxopentanoate | cytosol | 5.4.3.8 | k141_184_48 | -
Porphobilinogen synthase | 2 5-Amino-4-oxopentanoate => 2 H2O + H+ + Porphobilinogen | cytosol | 4.2.1.24 | k141_87_3 | -
Hydroxymethylbilane synthase | H2O + 4 Porphobilinogen => Hydroxymethylbilane + 4 Ammonium | cytosol | 2.5.1.61, 4.3.1.8 | k141_172_37 | -
Uroporphyrinogen-III synthase | Hydroxymethylbilane => H2O + Uroporphyrinogen III | cytosol | 4.2.1.75 | k141_172_36 or k141_33_31 | -
Uroporphyrinogen methyltransferase | 2 S-Adenosyl-L-methionine + Uroporphyrinogen III => 2 S-Adenosyl-L-homocysteine + Dihydrosirohydrochlorin + H+ | cytosol | 2.1.1.107 | k141_172_35 or k141_33_31 | -
Sirohydrochlorin dehydrogenase (NAD) | Dihydrosirohydrochlorin + NAD+ => H+ + NADH + Sirohydrochlorin | cytosol | 1.3.1.76 | k141_33_31 | -
Sirohydrochlorin ferrochelatase | Fe2+ + Sirohydrochlorin => 3 H+ + Siroheme | cytosol | 4.99.1.4 | k141_33_31 | -
Uroporphyrinogen decarboxylase (uroporphyrinogen III) | 4 H+ + Uroporphyrinogen III => 4 CO2 + Coproporphyrinogen III | cytosol | 4.1.1.37 | k141_180_11 | -
Coproporphyrinogen oxidase (O2 required) | Coproporphyrinogen III + 2 H+ + O2 => 2 CO2 + 2 H2O + Protoporphyrinogen IX | cytosol | 1.3.3.3 | k141_133_104 or k141_32_19 or (k141_133_104 and k141_151_104) | -
Protoporphyrinogen oxidase (aerobic) | 1.5 O2 + Protoporphyrinogen IX => 3 H2O + Protoporphyrin | cytosol | 1.3.3.4 | k141_149_34 or k141_59_19 | -
Ferrochelatase | Fe2+ + Protoporphyrin => 2 H+ + Protoheme | cytosol | 4.99.1.1 | k141_32_14 or k141_44_101 or k141_48_84 | -
Heme O synthase | Farnesyl diphosphate + H2O + Protoheme => Heme O C49H56FeN4O5 + Diphosphate | cytosol | 2.5.1.- | k141_44_55 | -
Protoporphyrinogen oxidase (anaerobic) | 3 Fumarate + Protoporphyrinogen IX => Protoporphyrin + 3 Succinate | cytosol | 1.3.3.4 | k141_149_34 | -
Oxygen Independent coproporphyrinogen-III oxidase | 2 S-Adenosyl-L-methionine + Coproporphyrinogen III => 2 CO2 + 2 5'-Deoxyadenosine + 2 L-Methionine + Protoporphyrinogen IX | cytosol | 1.3.98.3, 1.3.99.22 | k141_133_104 or k141_151_104 | -
5'-deoxyadenosine nuclosidase | 5'-Deoxyadenosine + H2O => 5'-deoxyribose + Adenine | cytosol | - | k141_184_43 | -
O-Phospho-4-hydroxy-L-threonine:2-oxoglutarate aminotransferase | L-Glutamate + 2-Oxo-3-hydroxy-4-phosphobutanoate <=> 2-Oxoglutarate + O-Phospho-4-hydroxy-L-threonine | cytosol | 2.6.1.52 | k141_50_69 | -
2-oxoglutarate decarboxylase | 2-Oxoglutarate + H+ + Thiamine diphosphate => CO2 + Succinate semialdehyde-thiamin diphosphate anion | cytosol | 4.1.1.71 | k141_97_8 | -
2-succinyl-6-hydroxy-2,4-cyclohexadiene 1-carboxylate synthase | Isochorismate + Succinate semialdehyde-thiamin diphosphate anion => 2-Succinyl-6-hydroxy-2,4-cyclohexadiene-1-carboxylate + Pyruvate + Thiamine diphosphate | cytosol | - | k141_97_8 | -
O-succinylbenzoate-CoA synthase | 2-Succinyl-6-hydroxy-2,4-cyclohexadiene-1-carboxylate => H2O + O-Succinylbenzoate | cytosol | 4.2.1.113 | k141_97_11 | -
O-succinylbenzoate-CoA ligase | ATP + CoA + O-Succinylbenzoate => AMP + Diphosphate + O-Succinylbenzoyl-CoA | cytosol | 6.2.1.26 | k141_25_99 or k141_97_12 | -
1,4-dihydroxy-2-napthoyl-CoA synthase | H+ + O-Succinylbenzoyl-CoA => 1,4-dihydroxy-2-napthoyl-CoA + H2O | cytosol | - | k141_97_10 | -
1,4-dihydroxy-2-napthoyl-CoA thioesterase | 1,4-dihydroxy-2-napthoyl-CoA + H2O => CoA + 1,4-Dihydroxy-2-naphthoate + H+ | cytosol | - | k141_108_15 or k141_129_33 | -
1,4-dihydroxy-2-naphthoate octaprenyltransferase | 1,4-Dihydroxy-2-naphthoate + All-trans-Octaprenyl diphosphate => 2-Demethylmenaquinone 8 + CO2 + H+ + Diphosphate | cytosol | - | k141_14_34 | -
S-adenosylmethione:2-demethylmenaquinone methyltransferase | 2-Demethylmenaquinone 8 + S-Adenosyl-L-methionine => S-Adenosyl-L-homocysteine + H+ + Menaquinone 8 | cytosol | - | k141_149_19 | -
L-aspartate oxidase | L-Aspartate + Menaquinone 8 => H+ + Iminoaspartate + Menaquinol 8 | cytosol | - | k141_94_95 | -
Quinolinate synthase | Dihydroxyacetone phosphate + Iminoaspartate => 2 H2O + Phosphate + Quinolinate | cytosol | 2.5.1.72 | k141_204_1 | -
Nicotinate-nucleotide diphosphorylase (carboxylating) | 2 H+ + 5-Phospho-alpha-D-ribose 1-diphosphate + Quinolinate => CO2 + Nicotinate D-ribonucleotide + Diphosphate | cytosol | 2.4.2.19 | k141_25_31 | -
1,4-dihydroxy-2-naphthoate octaprenyltransferase | 1,4-Dihydroxy-2-naphthoate + H+ + All-trans-Octaprenyl diphosphate => 2-Demethylmenaquinol 8 + CO2 + Diphosphate | cytosol | 2.5.1.74 | k141_151_38 or k141_45_42 | -
S-adenosylmethione:2-demthylmenaquinole methyltransferase (menaquinone 8) | 2-Demethylmenaquinol 8 + S-Adenosyl-L-methionine => S-Adenosyl-L-homocysteine + H+ + Menaquinol 8 | cytosol | 2.1.1.163 | k141_149_19 | -
Naphthoate synthase | O-Succinylbenzoyl-CoA => CoA + 1,4-Dihydroxy-2-naphthoate | cytosol | 4.1.3.36 | k141_211_5 or k141_97_10 | -
1-deoxy-D-xylulose 5-phosphate synthase | Glyceraldehyde 3-phosphate + H+ + Pyruvate => CO2 + 1-deoxy-D-xylulose 5-phosphate | cytosol | 2.2.1.7 | k141_44_47 | -
1-deoxy-D-xylulose reductoisomerase | 1-deoxy-D-xylulose 5-phosphate + H+ + NADPH => 2-C-methyl-D-erythritol 4-phosphate + NADP+ | cytosol | 1.1.1.267 | k141_184_30 | -
2-C-methyl-D-erythritol 4-phosphate cytidylyltransferase | 2-C-methyl-D-erythritol 4-phosphate + CTP + H+ => 4-(cytidine 5'-diphospho)-2-C-methyl-D-erythritol + Diphosphate | cytosol | 2.7.7.60 | k141_40_113 or k141_40_114 | -
4-(cytidine 5'-diphospho)-2-C-methyl-D-erythritol kinase | 4-(cytidine 5'-diphospho)-2-C-methyl-D-erythritol + ATP => 2-phospho-4-(cytidine 5'-diphospho)-2-C-methyl-D-erythritol + ADP + H+ | cytosol | 2.7.1.148 | k141_59_23 | -
2-C-methyl-D-erythritol 2,4-cyclodiphosphate synthase | 2-phospho-4-(cytidine 5'-diphospho)-2-C-methyl-D-erythritol => 2-C-methyl-D-erythritol 2,4-cyclodiphosphate + CMP | cytosol | 4.6.1.12 | k141_40_113 | -
2C-methyl-D-erythritol 2,4 cyclodiphosphate dehydratase | 2-C-methyl-D-erythritol 2,4-cyclodiphosphate + NADH => 1-hydroxy-2-methyl-2-(E)-butenyl 4-diphosphate + H2O + NAD+ | cytosol | - | k141_94_35 | -
1-hydroxy-2-methyl-2-(E)-butenyl 4-diphosphate reductase (dmpp) | 1-hydroxy-2-methyl-2-(E)-butenyl 4-diphosphate + H+ + NADH => Dimethylallyl diphosphate + H2O + NAD+ | cytosol | 1.17.1.2 | k141_23_3 or k141_25_108 | -
Dimethylallyltranstransferase | Dimethylallyl diphosphate + Isopentenyl diphosphate => Geranyl diphosphate + Diphosphate | cytosol | 2.5.1.1 | k141_44_48 or k141_61_30 | -
Geranyltranstransferase | Geranyl diphosphate + Isopentenyl diphosphate => Farnesyl diphosphate + Diphosphate | cytosol | 2.5.1.10 | k141_184_29 or k141_44_48 or k141_61_30 | -
Octaprenyl pyrophosphate synthase | Farnesyl diphosphate + 5 Isopentenyl diphosphate => All-trans-Octaprenyl diphosphate + 5 Diphosphate | cytosol | 2.5.1.90 | k141_61_30 | -
Hydroxybenzoate octaprenyltransferase | 4-Hydroxybenzoate + All-trans-Octaprenyl diphosphate => 3-Octaprenyl-4-hydroxybenzoate + Diphosphate | cytosol | 2.5.1.39 | k141_14_34 | -
Octaprenyl-hydroxybenzoate decarboxylase | 3-Octaprenyl-4-hydroxybenzoate + H+ => 2-Octaprenylphenol + CO2 | cytosol | 4.1.1.98 | k141_149_27 or k141_45_42 or (k141_149_27 and k141_45_42) | -
2-Octaprenylphenol hydroxylase | 2-Octaprenylphenol + 0.5 O2 => 2-Octaprenyl-6-hydroxyphenol | cytosol | - | k141_149_21 | -
2-Octaprenylphenol hydroxylase (NADPH) | 2-Octaprenylphenol + H+ + NADPH + O2 => 2-Octaprenyl-6-hydroxyphenol + H2O + NADP+ | cytosol | - | k141_133_43 | -
Undecaprenyl diphosphate synthase | Farnesyl diphosphate + 8 Isopentenyl diphosphate + H+ => 8 Diphosphate + Undecaprenyl diphosphate | cytosol | 2.5.1.31 | k141_184_29 or (k141_184_29 and k141_61_30) | -
Isopentenyl-diphosphate D-isomerase | Isopentenyl diphosphate <=> Dimethylallyl diphosphate | cytosol | 5.3.3.2 | k141_133_26 or k141_207_12 | -
1-hydroxy-2-methyl-2-(E)-butenyl 4-diphosphate reductase (ipdp) | 1-hydroxy-2-methyl-2-(E)-butenyl 4-diphosphate + H+ + NADH => H2O + Isopentenyl diphosphate + NAD+ | cytosol | 1.17.1.2 | k141_23_3 or k141_25_108 | -
Pyridoxine 5'-phosphate synthase | 1-deoxy-D-xylulose 5-phosphate + NAD+ + O-Phospho-4-hydroxy-L-threonine => CO2 + 2 H2O + H+ + NADH + Pyridoxine 5'-phosphate + Phosphate | cytosol | - | k141_25_84 or (k141_25_84 and k141_94_85) | -
Pyridoxine 5'-phosphate oxidase | O2 + Pyridoxine 5'-phosphate => Hydrogen peroxide + Pyridoxal 5'-phosphate | cytosol | 1.4.3.5 | k141_225_28 | -
D-alanine transaminase | D-Alanine + Pyridoxal 5'-phosphate => Pyridoxamine 5'-phosphate + Pyruvate | cytosol | - | k141_50_33 or k141_94_72 or (k141_50_33 and k141_94_72) | -
Pyridoxamine 5'-phosphate oxidase | H2O + O2 + Pyridoxamine 5'-phosphate => Hydrogen peroxide + Ammonium + Pyridoxal 5'-phosphate | cytosol | 1.4.3.5 | k141_225_28 | -
Alanine transaminase | L-Alanine + Pyridoxal 5'-phosphate => Pyridoxamine 5'-phosphate + Pyruvate | cytosol | - | k141_50_33 or k141_94_72 or (k141_50_33 and k141_94_72) | -
Pyridoxal 5-phosphate phosphatase | H2O + Pyridoxal 5'-phosphate => Phosphate + Pyridoxal | cytosol | 3.1.3.74 | k141_149_12 or k141_173_29 or k141_204_17 or k141_44_73 | -
Pyridoxal kinase | ATP + Pyridoxal => ADP + H+ + Pyridoxal 5'-phosphate | cytosol | 2.7.1.35 | k141_225_30 or k141_32_1 | -
Pyridoxine 5-phosphate phosphatase | H2O + Pyridoxine 5'-phosphate => Phosphate + Pyridoxine | cytosol | 3.1.3.74 | k141_204_17 | -
Pyridoxine kinase | ATP + Pyridoxine => ADP + H+ + Pyridoxine 5'-phosphate | cytosol | 2.7.1.35 | k141_225_30 or k141_32_1 | -
Thiazole phosphate synthesis | ATP + L-Cysteine + 1-deoxy-D-xylulose 5-phosphate + L-Tyrosine => 4-Hydroxy-benzyl alcohol + 4-Methyl-5-(2-phosphoethyl)-thiazole + L-Alanine + AMP + CO2 + H2O + H+ + Diphosphate | cytosol | - | k141_108_9 or k141_180_18 or k141_216_22 or k141_44_44 or k141_94_50 or (k141_108_9 and k141_216_22) or (k141_180_16 and k141_44_50) or (k141_216_22 and k141_94_50) or (k141_180_18 and k141_44_50 and k141_94_50) or (k141_180_16 and k141_180_18 and k141_180_19 and k141_44_50 and k141_44_51) or (k141_180_16 and k141_180_18 and k141_180_19 and k141_44_50 and k141_94_50) or (k141_180_16 and k141_180_17 and k141_180_18 and k141_180_19 and k141_44_50 and k141_94_50) | -
Thiamine-phosphate diphosphorylase | 2-Methyl-4-amino-5-hydroxymethylpyrimidine diphosphate + 4-Methyl-5-(2-phosphoethyl)-thiazole + H+ => Diphosphate + Thiamin monophosphate | cytosol | 2.5.1.3 | k141_140_93 or k141_180_15 | -
Thiamine-phosphate kinase | ATP + Thiamin monophosphate => ADP + Thiamine diphosphate | cytosol | 2.7.4.16 | k141_44_44 or k141_44_50 | -
Thiamin pyrophosphatase | H2O + Thiamine diphosphate => H+ + Phosphate + Thiamin monophosphate | cytosol | 3.6.1.-, 3.6.1.15 | k141_133_103 or k141_59_74 | -
Biotin synthase (ala-L producing) | L-Cysteine + Dethiobiotin <=> L-Alanine + Biotin + 2 H+ | cytosol | - | k141_2_31 | -
Biotin synthase | Dethiobiotin + 2 Sulfur <=> Biotin + Hydrogen sulfide | cytosol | 2.8.1.6 | k141_2_31 | -
2-succinyl-5-enolpyruvyl-6-hydroxy-3-cyclohexene-1-carboxylate synthase | 2-Oxoglutarate + H+ + Isochorismate => 2-succinyl-5-enolpyruvyl-6-hydroxy-3-cyclohexene-1-carboxylate + CO2 | cytosol | 2.2.1.9 | k141_97_8 | -
2-succinyl-6-hydroxy-2,4-cyclohexadiene 1-carboxylate synthase | 2-succinyl-5-enolpyruvyl-6-hydroxy-3-cyclohexene-1-carboxylate => 2-Succinyl-6-hydroxy-2,4-cyclohexadiene-1-carboxylate + Pyruvate | cytosol | 4.2.99.20 | k141_97_8 or k141_97_9 | -
4-Hydroxy-L-threonine synthase | H2O + O-Phospho-4-hydroxy-L-threonine => 4-Hydroxy-L-threonine + Phosphate | cytosol | 4.2.3.1 | k141_220_19 | -
4-Hydroxy-L-threonine kinase | 4-Hydroxy-L-threonine + ATP => ADP + H+ + O-Phospho-4-hydroxy-L-threonine | cytosol | 2.7.1 | k141_220_20 | -
4-amino-4-deoxychorismate synthase | Chorismate + L-Glutamine => 4-amino-4-deoxychorismate + L-Glutamate | cytosol | 2.6.1.85 | k141_33_23 or k141_63_151 or (k141_33_23 and k141_63_151) | -
4-aminobenzoate synthase | 4-amino-4-deoxychorismate => 4-Aminobenzoate + H+ + Pyruvate | cytosol | 4.1.3.38 | k141_14_33 or k141_33_23 or k141_59_111 or k141_59_112 or k141_63_151 | -
Adenosyl cobinamide kinase | Adenosyl cobinamide + ATP => Adenosyl cobinamide phosphate + ADP + H+ | cytosol | 2.7.1.156 | k141_13_2 or k141_59_102 | -
4-amino-2-methyl-5-phosphomethylpyrimidine synthetase | 5-amino-1-(5-phospho-D-ribosyl)imidazole + H2O + NAD+ => 4-Amino-2-methyl-5-phosphomethylpyrimidine + 2 Formate + 3 H+ + NADH | cytosol | - | k141_180_14 | -
Phosphomethylpyrimidine kinase | 4-Amino-2-methyl-5-phosphomethylpyrimidine + ATP => 2-Methyl-4-amino-5-hydroxymethylpyrimidine diphosphate + ADP | cytosol | 2.7.4.7 | k141_140_93 | -
2-Methyl-4-amino-5-hydroxymethylpyrimidine diphosphatase | 2-Methyl-4-amino-5-hydroxymethylpyrimidine diphosphate + H2O => 4-Amino-2-methyl-5-phosphomethylpyrimidine + H+ + Phosphate | cytosol | - | k141_44_73 or k141_59_74 | -
Aspartate 1-decarboxylase | L-Aspartate + H+ => Beta-Alanine + CO2 | cytosol | 4.1.1.11, 4.1.1.15 | k141_130_1 or k141_25_9 | -
Pantothenate synthase | Beta-Alanine + ATP + (R)-Pantoate => AMP + H+ + (R)-Pantothenate + Diphosphate | cytosol | 6.3.2.1 | k141_25_7 | -
Pantothenate kinase | ATP + (R)-Pantothenate => D-4'-Phosphopantothenate + ADP + H+ | cytosol | 2.7.1.33 | k141_22_2 | -
Phosphopantothenate-cysteine ligase | D-4'-Phosphopantothenate + CTP + L-Cysteine => N-((R)-4-Phosphopantothenoyl)-L-cysteine + CMP + H+ + Diphosphate | cytosol | 6.3.2.5 | k141_207_45 | -
Phosphopantothenoylcysteine decarboxylase | N-((R)-4-Phosphopantothenoyl)-L-cysteine + H+ => CO2 + Pantetheine 4'-phosphate | cytosol | 4.1.1.36 | k141_207_45 | -
Pantetheine-phosphate adenylyltransferase | ATP + H+ + Pantetheine 4'-phosphate => Dephospho-CoA + Diphosphate | cytosol | 2.7.7.3 | k141_207_40 | -
Dephospho-CoA kinase | ATP + Dephospho-CoA => ADP + CoA + H+ | cytosol | 2.7.1.24 | k141_25_36 | -
L-aspartate oxidase | L-Aspartate + Ubiquinone-8 => H+ + Iminoaspartate + Ubiquinol-8 | cytosol | - | k141_94_95 | -
L-aspartate oxidase | L-Aspartate + Fumarate => H+ + Iminoaspartate + Succinate | cytosol | 1.5.99 | k141_94_95 | -
L-aspartate oxidase | L-Aspartate + O2 => Hydrogen peroxide + H+ + Iminoaspartate | cytosol | 1.4.3.16 | k141_94_95 | -
Biotin synthase | S-Adenosyl-L-methionine + Dethiobiotin + Sulfur => Biotin + 5'-Deoxyadenosine + H+ + L-Methionine | cytosol | 2.8.1.6 | k141_2_31 | -
Chorismate pyruvate lyase | Chorismate => 4-Hydroxybenzoate + Pyruvate | cytosol | 4.1.3.40 | k141_14_33 or k141_59_112 | -
Cob I yrinate a c diamide adenosyltransferase 1 | ATP + Cob-I-yrinate-a-c-diamide + H+ <=> Adenosyl-cobyrinate-a-c-diamide + Inorganic triphosphate | cytosol | - | k141_155_18 | -
Cob I yrinate a c diamide adenosyltransferase 2 | ATP + Cob-I-yrinate-a-c-diamide + H2O => Adenosyl-cobyrinate-a-c-diamide + Phosphate + Diphosphate | cytosol | - | k141_32_34 | -
3,4-Dihydroxy-2-butanone-4-phosphate synthase | D-Ribulose 5-phosphate => 3,4-dihydroxy-2-butanone 4-phosphate + Formate | cytosol | 4.1.99.12 | k141_155_28 or k141_53_25 | -
Riboflavin synthase | 4-(1-D-Ribitylamino)-5-aminouracil + 3,4-dihydroxy-2-butanone 4-phosphate => 6,7-Dimethyl-8-(1-D-ribityl)lumazine + 2 H2O + Phosphate | cytosol | 2.5.1.78, 2.5.1.9 | k141_225_4 or k141_44_42 or (k141_225_4 and k141_44_42) | -
Riboflavin synthase | 2 6,7-Dimethyl-8-(1-D-ribityl)lumazine => 4-(1-D-Ribitylamino)-5-aminouracil + Riboflavin C17H20N4O6 | cytosol | 2.5.1.9 | k141_225_4 or k141_44_42 or (k141_225_4 and k141_44_42) | -
Flavin reductase | H+ + NADPH + Riboflavin C17H20N4O6 => NADP+ + Reduced riboflavin | cytosol | 1.5.1.30, 1.5.1.41 | k141_149_28 or (k141_219_15 and k141_219_16) | -
Flavin reductase (NAD) | H+ + NADH + Riboflavin C17H20N4O6 => NAD+ + Reduced riboflavin | cytosol | 1.5.1.36, 1.5.1.41 | k141_149_28 | -
Riboflavin kinase | ATP + Riboflavin C17H20N4O6 => ADP + FMN C17H19N4O9P + H+ | cytosol | 2.7.1.26 | k141_25_112 | -
FMN adenylyltransferase | ATP + FMN C17H19N4O9P + H+ => FAD + Diphosphate | cytosol | 2.7.7.2 | k141_25_112 | -
FMN reductase | FMN C17H19N4O9P + H+ + NADH => Reduced FMN + NAD+ | cytosol | 1.5.1.-, 1.5.1.36, 1.5.1.39, 1.5.1.41, 1.5.1.42 | k141_149_28 or k141_151_44 or k141_23_29 | -
FMN reductase | FMN C17H19N4O9P + H+ + NADPH => Reduced FMN + NADP+ | cytosol | 1.5.1.-, 1.5.1.38, 1.5.1.39 | k141_149_28 or k141_23_29 or (k141_219_15 and k141_219_16) | -
2,3-dihydroxybenzoylserine hydrolase | 2,3-dihydroxybenzoylserine + H2O => 2,3-Dihydroxybenzoate + L-Serine | cytosol | - | - | -
2,3-dihydro-2,3-dihydroxybenzoate dehydrogenase | 2,3-Dihydro-2,3-dihydroxybenzoate + NAD+ <=> 2,3-Dihydroxybenzoate + H+ + NADH | cytosol | 1.3.1.28 | k141_143_15 or k141_59_115 | -
2,3-dihydroxybenzoate adenylate synthase | 2,3-Dihydroxybenzoate + ATP + H+ => (2,3-Dihydroxybenzoyl)adenylate + Diphosphate | cytosol | 2.7.7.58 | k141_143_13 | -
Enterochelin synthase | 3 (2,3-Dihydroxybenzoyl)adenylate + 3 L-seryl-AMP => 6 AMP + Enterochelin + 10 H+ | cytosol | - | k141_143_1 | -
(L-seryl)adenylate synthase | ATP + H+ + L-Serine <=> Diphosphate + L-seryl-AMP | cytosol | - | k141_143_5 | -
Dihydromonapterin reductase | Dihydromonapterin + H+ + NADPH => NADP+ + Tetrahydromonapterin | cytosol | - | k141_36_3 | -
DTBTST | 2 S-Adenosyl-L-methionine + Dethiobiotin + Sulfur => Biotin + 2 5'-Deoxyadenosine + 2 L-Methionine | cytosol | - | k141_2_31 | -
1-Deoxy-D-xylulose kinase | ATP + 1-deoxy-D-xylulose => ADP + 1-deoxy-D-xylulose 5-phosphate + H+ | cytosol | 2.7.1 | k141_169_31 | -
Erythrose 4-phosphate dehydrogenase | D-Erythrose 4-phosphate + H2O + NAD+ <=> 4-Phospho-D-erythronate + 2 H+ + NADH | cytosol | 1.2.1.72 | k141_108_108 or k141_133_65 | -
Erythronate 4-phosphate (4per) dehydrogenase | 4-Phospho-D-erythronate + NAD+ <=> H+ + NADH + 2-Oxo-3-hydroxy-4-phosphobutanoate | cytosol | 1.1.1.290 | k141_133_49 or k141_45_51 | -
FAD reductase | FAD + H+ + NADH => FADH2 + NAD+ | cytosol | 1.5.1.36, 1.5.1.37, 1.5.1.45 | k141_149_28 | -
FAD reductase | FAD + H+ + NADPH => FADH2 + NADP+ | cytosol | 1.5.1.30, 1.5.1.45 | k141_219_15 and k141_219_16 | -
GDP diphosphokinase | ATP + GDP => AMP + H+ + Guanosine 3',5'-bis(diphosphate) | cytosol | 2.7.6.5 | k141_207_56 or k141_236_6 | -
Guanosine-3',5'-bis(diphosphate) 3'-diphosphatase | H2O + Guanosine 3',5'-bis(diphosphate) => GDP + Diphosphate | cytosol | 3.1.7.2 | k141_207_56 or k141_236_3 | -
Glutathione hydralase (periplasmic) | Reduced glutathione + H2O => Cys Gly + L-Glutamate | periplasm | 3.4.19.13 | k141_21_18 | -
GTP cyclohydrolase I | GTP + H2O => 2-Amino-4-hydroxy-6-(erythro-1,2,3-trihydroxypropyl)dihydropteridine triphosphate + Formate + H+ | cytosol | 3.5.4.16 | k141_184_60 or k141_97_121 | -
Dihydroneopterin triphosphate pyrophosphatase | 2-Amino-4-hydroxy-6-(erythro-1,2,3-trihydroxypropyl)dihydropteridine triphosphate + H2O => Dihydroneopterin monophosphate + H+ + Diphosphate | cytosol | 3.6.1.67 | k141_108_88 or k141_149_8 or k141_236_50 or k141_25_39 or k141_44_110 or k141_63_96 | -
Dihydroneopterin monophosphate dephosphorylase | Dihydroneopterin monophosphate + H2O => Dihydroneopterin + Phosphate | cytosol | 3.6.1.- | k141_149_8 or k141_236_50 or k141_44_11 or k141_44_110 or k141_63_96 | -
Dihydroneopterin aldolase reversible | Dihydroneopterin <=> 6-hydroxymethyl dihydropterin + Glycolaldehyde | cytosol | 4.1.2.25 | k141_216_21 or k141_53_10 | -
6-hydroxymethyl-dihydropterin pyrophosphokinase | 6-hydroxymethyl dihydropterin + ATP => 6-hydroxymethyl-dihydropterin pyrophosphate + AMP + H+ | cytosol | 2.7.6.3 | k141_184_60 or k141_61_40 | -
GTP cyclohydrolase II (25drapp) | GTP + 3 H2O => 2,5-Diamino-6-(ribosylamino)-4-(3H)-pyrimidinone 5'-phosphate + Formate + 2 H+ + Diphosphate | cytosol | 3.5.4.25 | k141_155_28 or k141_53_25 | -
Diaminohydroxyphosphoribosylaminopryrimidine deaminase (25drapp) | 2,5-Diamino-6-(ribosylamino)-4-(3H)-pyrimidinone 5'-phosphate + H2O + H+ => 5-Amino-6-(5'-phosphoribosylamino)uracil + Ammonium | cytosol | 3.5.4.26 | k141_44_41 | -
5-amino-6-(5-phosphoribosylamino)uracil reductase | 5-Amino-6-(5'-phosphoribosylamino)uracil + H+ + NADPH => 5-Amino-6-(5'-phosphoribitylamino)uracil + NADP+ | cytosol | 1.1.1.193 | k141_44_41 | -
Pyrimidine phosphatase | 5-Amino-6-(5'-phosphoribitylamino)uracil + H2O => 4-(1-D-Ribitylamino)-5-aminouracil + Phosphate | cytosol | 3.1.3.-, 3.1.3.104 | k141_14_7 or k141_172_44 or k141_216_40 or k141_44_42 | -
GTP diphosphokinase | ATP + GTP => AMP + Guanosine 3'-diphosphate 5'-triphosphate + H+ | cytosol | 2.7.6.5 | k141_207_56 or k141_236_6 | -
Guanosine 3'-diphosphate 5'-triphosphate 3'-diphosphatase | Guanosine 3'-diphosphate 5'-triphosphate + H2O => GTP + Diphosphate | cytosol | 3.1.7.2 | k141_207_56 or k141_236_3 | -
Guanosine-5'-triphosphate,3'-diphosphate diphosphatase | Guanosine 3'-diphosphate 5'-triphosphate + H2O => H+ + Phosphate + Guanosine 3',5'-bis(diphosphate) | cytosol | 3.6.1.11, 3.6.1.40 | k141_172_14 or k141_94_21 | -
Hydroxyethylthiazole kinase | 4-Methyl-5-(2-hydroxyethyl)-thiazole + ATP => 4-Methyl-5-(2-phosphoethyl)-thiazole + ADP + H+ | cytosol | 2.7.1.50 | k141_140_94 or k141_44_51 | -
Hydroxymethylpyrimidine kinase (ATP) | 4-Amino-5-hydroxymethyl-2-methylpyrimidine + ATP => 4-Amino-2-methyl-5-phosphomethylpyrimidine + ADP + H+ | cytosol | 2.7.1.49 | k141_140_93 or k141_225_30 or k141_32_1 or k141_47_5 | -
Isochorismate synthase | Chorismate <=> Isochorismate | cytosol | 5.4.4.2 | k141_143_12 or k141_97_7 | -
Isochorismatase | H2O + Isochorismate => 2,3-Dihydro-2,3-dihydroxybenzoate + Pyruvate | cytosol | 3.3.2.1 | k141_143_14 | -
Lipoate-ATP adenylate transferase | ATP + Lipoate + H+ => Lipoyl-AMP + Diphosphate | cytosol | 2.7.7.63, 6.3.1.20 | k141_220_38 | -
Lipoyl-adenylate protein ligase | Lipoyl-AMP => AMP + Lipoate (protein bound) | cytosol | - | k141_220_38 | -
L threonine kinase | ATP + L-Threonine => ADP + H+ + L-Threonine O-3-phosphate | cytosol | 2.7.1.177 | k141_220_36 | -
L threonine phosphate decarboxylase | H+ + L-Threonine O-3-phosphate => D-1-Aminopropan-2-ol O-phosphate + CO2 | cytosol | 4.1.1.81 | k141_140_20 | -
3-methyl-2-oxobutanoate hydroxymethyltransferase | 3-Methyl-2-oxobutanoate + H2O + 5,10-Methylenetetrahydrofolate => 2-Dehydropantoate + 5,6,7,8-Tetrahydrofolate | cytosol | 2.1.2.11 | k141_25_6 | -
2-dehydropantoate 2-reductase | 2-Dehydropantoate + H+ + NADPH => NADP+ + (R)-Pantoate | cytosol | 1.1.1.169 | k141_172_10 or k141_44_52 | -
NAD diphosphatase | H2O + NAD+ => AMP + 2 H+ + NMN | cytosol | 3.6.1.22, 3.6.1.9 | k141_180_12 or k141_47_7 | -
Nicotinamide-nucleotide adenylyltransferase | ATP + H+ + NMN => NAD+ + Diphosphate | cytosol | 2.7.7.1, 2.7.7.18 | k141_143_59 or k141_220_34 | -
Nicotinamide-nucleotide amidase | H2O + NMN => Ammonium + Nicotinate D-ribonucleotide | cytosol | 3.5.1.42 | k141_40_65 | -
NMN nucleosidase | H2O + NMN => H+ + Nicotinamide + Alpha-D-Ribose 5-phosphate | cytosol | 3.2.2.14 | k141_173_42 | -
Nicotinamidase | H2O + Nicotinamide => Nicotinate + Ammonium | cytosol | 3.5.1.19 | k141_108_97 or k141_48_76 | -
Nicotinic acid mononucleotide pyrophosphorylase | ATP + H2O + Nicotinate + 5-Phospho-alpha-D-ribose 1-diphosphate => ADP + Nicotinate D-ribonucleotide + Phosphate + Diphosphate | cytosol | 6.3.4.21 | k141_23_23 | -
NAD kinase | ATP + NAD+ => ADP + H+ + NADP+ | cytosol | 2.7.1.23 | k141_40_17 | -
NAD synthase (nh3) | ATP + Deamino-NAD+ + Ammonium => AMP + H+ + NAD+ + Diphosphate | cytosol | 6.3.1.5, 6.3.5.1 | k141_108_69 | -
Nmn hydrolysis | H2O + NMN => Phosphate + N Ribosylnicotinamide | extracellular space | 3.1.3.-, 3.1.3.5 | k141_219_14 | -
Pyridoxamine kinase | ATP + Pyridoxamine => ADP + H+ + Pyridoxamine 5'-phosphate | cytosol | 2.7.1.35 | k141_225_30 or k141_32_1 | -
Ribosylnicotinamide kinase | ATP + N Ribosylnicotinamide => ADP + H+ + NMN | cytosol | 2.7.1.22 | k141_220_34 | -
Thiamine kinase | ATP + Thiamin => ADP + H+ + Thiamin monophosphate | cytosol | 2.7.1.89 | k141_59_102 | -
Tyrosine lyase | S-Adenosyl-L-methionine + NADPH + L-Tyrosine => P-Cresol + 5'-Deoxyadenosine + Dehydroglycine + H+ + L-Methionine + NADP+ | cytosol | 4.1.99.19 | k141_180_18 | -
Fe(III) reduction | FADH2 + 2 Iron (Fe3+) => FAD + 2 Fe2+ + 2 H+ | cytosol | - | k141_149_28 | -
Iron-sulfur cluster repair | [3Fe-4S] damaged iron-sulfur cluster + Fe2+ => [4Fe-4S] iron-sulfur cluster | cytosol | - | k141_235_81 | -
Iron-sulfur cluster damage (nitrous oxide, spontaneous) | 2 [4Fe-4S] iron-sulfur cluster + 2 H+ + 2 Nitric oxide => 2 [3Fe-4S] damaged iron-sulfur cluster + 2 Iron (Fe3+) + H2O + Nitrous oxide | cytosol | - | none (spontaneous) | -

Genes: k141_44_73, k141_59_74, k141_232_13, k141_232_14, k141_220_20, k141_220_19, k141_184_43, k141_14_33, k141_33_23, k141_59_111, k141_59_112, k141_63_151, k141_13_2, k141_59_102, k141_50_33, k141_94_72, k141_149_19, k141_180_14, k141_44_41, k141_130_1, k141_25_9, k141_94_95, k141_2_31, k141_59_23, k141_155_18, k141_32_34, k141_133_104, k141_32_19, k141_151_104, k141_155_28, k141_53_25, k141_143_15, k141_59_115, k141_143_13, k141_236_47, k141_25_88, k141_32_9, k141_36_3, k141_61_40, k141_45_46, k141_14_34, k141_151_38, k141_45_42, k141_97_10, k141_108_15, k141_129_33, k141_216_21, k141_53_10, k141_44_48, k141_61_30, k141_23_3, k141_25_108, k141_149_8, k141_236_50, k141_44_11, k141_44_110, k141_63_96, k141_108_88, k141_25_39, k141_25_36, k141_172_10, k141_44_52, k141_184_30, k141_44_47, k141_169_31, k141_108_108, k141_133_65, k141_143_1, k141_149_28, k141_219_15, k141_219_16, k141_87_13, k141_32_14, k141_44_101, k141_48_84, k141_235_81, k141_25_112, k141_151_44, k141_23_29, k141_184_48, k141_207_56, k141_236_6, k141_236_3, k141_40_58, k141_59_21, k141_173_23, k141_95_1, k141_184_29, k141_151_6, k141_207_17, k141_73_19, k141_225_13, k141_21_18, k141_133_96, k141_184_60, k141_97_121, k141_172_14, k141_94_21, k141_44_55, k141_140_94, k141_44_51, k141_172_37, k141_140_93, k141_225_30, k141_32_1, k141_47_5, k141_143_12, k141_97_7, k141_143_14, k141_133_26, k141_207_12, k141_220_38, k141_220_36, k141_94_35, k141_40_113, k141_40_114, k141_25_6, k141_180_12, k141_47_7, k141_40_17, k141_108_69, k141_23_23, k141_143_59, k141_220_34, k141_40_65, k141_173_42, k141_219_14, k141_108_97, k141_48_76, k141_25_31, k141_211_5, k141_50_69, k141_149_27, k141_149_21, k141_133_43, k141_97_8, k141_25_7, k141_225_28, k141_25_84, k141_94_85, k141_204_17, k141_133_49, k141_45_51, k141_14_7, k141_172_44, k141_216_40, k141_44_42, k141_22_2, k141_87_3, k141_207_45, k141_149_34, k141_59_19, k141_207_40, k141_149_12, k141_173_29, k141_204_1, k141_225_4, k141_143_5, k141_87_14, k141_97_120, k141_97_9, k141_33_31, k141_25_99, k141_97_12, k141_97_11, k141_133_103, k141_140_20, k141_108_9, k141_180_18, k141_216_22, k141_44_44, k141_94_50, k141_180_16, k141_44_50, k141_180_19, k141_180_17, k141_180_15, k141_172_35, k141_172_36, k141_180_11